Generated by homology with MetaCyc database (JunGeng/Microbiota-D3): anhydromuropeptides recycling I
Organism: Anaerobutyricum hallii DSM 3353
5 reactions and 5 genes.

reaction | equation | compartment | EC | gene rule | PMID
beta-N-acetylhexosaminidase;glcNAc-1,6-anhMurNAcaminidase | N-acetyl-beta-D-glucosamine-1,6-anhydro-N-acetyl-beta-D-muramate + H2O -> 1,6-anhydro-N-acetyl-beta-muramate + N-acetyl-beta-D-glucosamine | system | 3.2.1.52 | KDJ91_RS07545 | -
UDP-N-acetylglucosamine 1-carboxyvinyltransferase;UDP-N-acetylglucosamine enolpyruvyl transferase | phosphoenolpyruvate + UDP-N-acetyl-alpha-D-glucosamine -> phosphate + UDP-N-acetyl-alpha-D-glucosamine-enolpyruvate | system | 2.5.1.7 | KDJ91_RS13725 | -
UDP-N-acetylenolpyruvylglucosamine reductase;UDP-N-acetylenolpyruvoylglucosamine reductase | NADPH + H+ + UDP-N-acetyl-alpha-D-glucosamine-enolpyruvate -> NADP+ + UDP-N-acetyl-alpha-D-muramate | system | 1.3.1.98 | murB | -
N-acetylglucosamine-6-phosphate deacetylase | N-Acetyl-D-glucosamine 6-phosphate + H2O -> acetate + D-Glucosamine phosphate | system | 3.5.1.25 | WP_135960922.1 | -
phosphoglucosamine mutase | D-Glucosamine phosphate <-> alpha-D-glucosamine 1-phosphate | system | 5.4.2.10 | glmM or glmM | -

Genes: KDJ91_RS07545, glmM, murB, KDJ91_RS13725, WP_135960922.1